tRNA-uridine 2-thiolation and selenation (bacteria) in an organism or community that the file does not name
Subsystem of IAI1 (AuReMe/MeneVal), a genome-scale metabolic model of an organism or community that the file does not name. It holds 7 reactions and 9 genes.

1. aldose 1-epimerase (RXN-18709)
   a [TusA sulfur-carrier protein]-S-sulfanyl-L-cysteine + a [TusD]-L-cysteine => a [TusA]-L-cysteine + a [TusD sulfur-carrier protein]-S-sulfanyl-L-cysteine  (cytosol)
   Genes: ECIAI1_3481

2. cysteine desulfurase (tRNA sulfurtransferase), PLP-dependent (RXN0-308)
   L-cysteine + an [L-cysteine desulfurase]-L-cysteine => L-alanine + an [L-cysteine desulfurase]-S-sulfanyl-L-cysteine  (cytosol)
   Genes: (ECIAI1_2582) or (ECIAI1_1732) or (ECIAI1_2920)

3. fused 5-methylaminomethyl-2-thiouridine-forming enzyme methyltransferase; FAD-dependent demodification enzyme (RXN0-7081)
   2 H+ + a 5-carboxymethylaminomethyl-2-thiouridine34 in tRNA + H2O + FAD => a 5-(aminomethyl)-2-thiouridine34 in tRNA + glyoxylate + FADH2  (cytosol)
   Genes: ECIAI1_2401

4. tRNA (5-methylaminomethyl-2-thiouridylate)-methyltransferase (RXN0-5144)
   S-adenosyl-L-methionine + a 5-(aminomethyl)-2-thiouridine34 in tRNA => S-adenosyl-L-homocysteine + a 5-[(methylamino)methyl]-2-thiouridine34 in tRNA + H+  (cytosol)
   Genes: (ECIAI1_1171) or (ECIAI1_2401) or (ECIAI1_0423) or (ECIAI1_3438)

5. RXN-20755
   geranyl diphosphate + a 5-[(methylamino)methyl]-2-thiouridine34 in tRNA => a 5-methylaminomethyl-2-(S-geranyl)thiouridine34 in tRNA + diphosphate  (cytosol)
   Genes: ECIAI1_0506

6. RXN-20756
   a 5-methylaminomethyl-2-(S-geranyl)thiouridine34 in tRNA + selenophosphate => (2E)-3,7-dimethylocta-2,6-diene-1-thiol + a 5-methylaminomethyl-2-(Se-phospho)selenouridine34 in tRNA  (cytosol)
   Genes: ECIAI1_0506

7. RXN-20757
   a 5-methylaminomethyl-2-(Se-phospho)selenouridine34 in tRNA + H2O => a 5-methylaminomethyl-2-selenouridine34 in tRNA + phosphate  (cytosol)
   Genes: ECIAI1_0506

Genes: ECIAI1_3481, ECIAI1_0506, ECIAI1_2582, ECIAI1_1732, ECIAI1_2920, ECIAI1_1171, ECIAI1_2401, ECIAI1_0423, ECIAI1_3438